Fatty acid biosynthesis in Listeria monocytogenes ATCC 19117
Subsystem of Path2Models BMID000000142525, a genome-scale metabolic model of Listeria monocytogenes ATCC 19117. It holds 42 reactions and 14 genes.
The model assigns no subsystems; reactions are grouped by the KEGG pathway of their KEGG reaction, so a group may be only a fragment of its pathway. Arrows are two-way because the pipeline did not curate directions.

1. Hexadecanoyl-[acyl-carrier protein]:malonyl-CoA C-acyltransferase(decarboxylating, oxoacyl- and enoyl-reducing), EC 1.3.1.9, 2.3.1.86
   H(+) + NADH(2-) + trans-Hexadec-2-enoyl-[acp] <=> NAD(+) + palmitoyl-[acyl-carrier protein]  (intracellular)
   Genes: LMOATCC19117_0831 or LMOATCC19117_0991 or LMOATCC19117_1703

2. Hexadecanoyl-[acyl-carrier protein:malonyl-CoA C-acyltransferase(decarboxylating, oxoacyl- and enoyl-reducing and thioester-hydrolysing), EC 1.3.1.10, 2.3.1.85
   H(+) + trans-Hexadec-2-enoyl-[acp] + NADPH <=> NADP(+) + palmitoyl-[acyl-carrier protein]  (intracellular)
   Genes: LMOATCC19117_1703 or LMOATCC19117_0831 or LMOATCC19117_0991

3. R07762, EC 2.3.1.179, 2.3.1.199, 2.3.1.41
   CO(2) + 3-Oxostearoyl-[acp] + holo-[acyl-carrier protein] <=> carboxyacetyl-[acyl-carrier protein] + palmitoyl-[acyl-carrier protein]  (intracellular)
   Genes: LMOATCC19117_2226

4. Acyl-[acyl-carrier-protein]:malonyl-[acyl-carrier-protein] C-acyltransferase (decarboxylating), EC 2.3.1.179, 2.3.1.180, 2.3.1.41, 2.3.1.85, 2.3.1.86
   acetyl-[acyl-carrier protein] + carboxyacetyl-[acyl-carrier protein] <=> acetoacetyl-[acyl-carrier protein] + CO(2) + holo-[acyl-carrier protein]  (intracellular)
   Genes: LMOATCC19117_2227 or LMOATCC19117_2226

5. acetyl-CoA:[acyl-carrier-protein] S-acetyltransferase, EC 2.3.1.179, 2.3.1.180, 2.3.1.38, 2.3.1.41, 2.3.1.85, 2.3.1.86
   CoA + acetyl-[acyl-carrier protein] <=> acetyl-CoA(4-) + holo-[acyl-carrier protein]  (intracellular)
   Genes: LMOATCC19117_2227

6. Tetradecanoyl-[acyl-carrier protein]:malonyl-[acyl-carrier-protein] C-acyltransferase (decarboxylating), EC 2.3.1.179, 2.3.1.180, 2.3.1.41, 2.3.1.85, 2.3.1.86
   CO(2) + 3-oxopalmitoyl-[acyl-carrier protein] + holo-[acyl-carrier protein] <=> carboxyacetyl-[acyl-carrier protein] + myristoyl-[acyl-carrier protein]  (intracellular)
   Genes: LMOATCC19117_2226

7. dodecanoyl-[acyl-carrier-protein]:malonyl-[acyl-carrier-protein] C-acyltransferase (decarboxylating), EC 2.3.1.179, 2.3.1.180, 2.3.1.41, 2.3.1.85, 2.3.1.86
   CO(2) + 3-Oxotetradecanoyl-[acp] + holo-[acyl-carrier protein] <=> carboxyacetyl-[acyl-carrier protein] + a dodecanoyl-[acp]  (intracellular)
   Genes: LMOATCC19117_2226

8. Dodecanoyl-[acyl-carrier protein]:malonyl-CoA C-acyltransferase(decarboxylating, oxoacyl- and enoyl-reducing), EC 1.3.1.9, 2.3.1.86
   H(+) + NADH(2-) + trans-Dodec-2-enoyl-[acp] <=> a dodecanoyl-[acp] + NAD(+)  (intracellular)
   Genes: LMOATCC19117_0831 or LMOATCC19117_0991 or LMOATCC19117_1703

9. Dodecanoyl-[acyl-carrier protein]: malonyl-CoA C-acyltransferase(decarboxylating, oxoacyl- and enoyl-reducing and thioester-hydrolysing), EC 1.3.1.10, 2.3.1.85
   H(+) + trans-Dodec-2-enoyl-[acp] + NADPH <=> NADP(+) + a dodecanoyl-[acp]  (intracellular)
   Genes: LMOATCC19117_1703 or LMOATCC19117_0831 or LMOATCC19117_0991

10. Butyryl-[acyl-carrier protein]:malonyl-CoA C-acyltransferase(decarboxylating, oxoacyl- and enoyl-reducing and thioester-hydrolysing), EC 1.3.1.10
   H(+) + But-2-enoyl-[acyl-carrier protein] + NADPH <=> Butyryl-[acp] + NADP(+)  (intracellular)
   Genes: LMOATCC19117_1703 or LMOATCC19117_0831 or LMOATCC19117_0991

11. Butyryl-[acyl-carrier protein]:malonyl-CoA C-acyltransferase(decarboxylating, oxoacyl- and enoyl-reducing), EC 1.3.1.9, 2.3.1.86
   H(+) + NADH(2-) + But-2-enoyl-[acyl-carrier protein] <=> Butyryl-[acp] + NAD(+)  (intracellular)
   Genes: LMOATCC19117_0831 or LMOATCC19117_0991 or LMOATCC19117_1703

12. butyryl-[acyl-carrier protein]:malonyl-[acyl-carrier-protein] C-acyltransferase (decarboxylating), EC 2.3.1.179, 2.3.1.180, 2.3.1.41, 2.3.1.85, 2.3.1.86
   CO(2) + 3-Oxohexanoyl-[acp] + holo-[acyl-carrier protein] <=> carboxyacetyl-[acyl-carrier protein] + Butyryl-[acp]  (intracellular)
   Genes: LMOATCC19117_2226

13. Decanoyl-[acyl-carrier protein]:malonyl-[acyl-carrier-protein] C-acyltransferase (decarboxylating), EC 2.3.1.179, 2.3.1.180, 2.3.1.41, 2.3.1.85, 2.3.1.86
   CO(2) + 3-Oxododecanoyl-[acp] + holo-[acyl-carrier protein] <=> decanoyl-[acyl-carrier protein] + carboxyacetyl-[acyl-carrier protein]  (intracellular)
   Genes: LMOATCC19117_2226

14. Decanoyl-[acyl-carrier protein]:malonyl-CoA C-acyltransferase(decarboxylating, oxoacyl- and enoyl-reducing), EC 1.3.1.9, 2.3.1.86
   H(+) + NADH(2-) + trans-Dec-2-enoyl-[acp] <=> decanoyl-[acyl-carrier protein] + NAD(+)  (intracellular)
   Genes: LMOATCC19117_0831 or LMOATCC19117_0991 or LMOATCC19117_1703

15. Decanoyl-[acyl-carrier protein]:malonyl-CoA C-acyltransferase(decarboxylating, oxoacyl- and enoyl-reducing and thioester-hydrolysing), EC 1.3.1.10, 2.3.1.85
   H(+) + trans-Dec-2-enoyl-[acp] + NADPH <=> decanoyl-[acyl-carrier protein] + NADP(+)  (intracellular)
   Genes: LMOATCC19117_1703 or LMOATCC19117_0831 or LMOATCC19117_0991

16. Tetradecanoyl-[acyl-carrier protein]:malonyl-CoA C-acyltransferase(decarboxylating, oxoacyl- and enoyl-reducing and thioester-hydrolysing), EC 1.3.1.10, 2.3.1.85
   H(+) + trans-Tetradec-2-enoyl-[acp] + NADPH <=> NADP(+) + myristoyl-[acyl-carrier protein]  (intracellular)
   Genes: LMOATCC19117_1703 or LMOATCC19117_0831 or LMOATCC19117_0991

17. Tetradecanoyl-[acyl-carrier protein]:malonyl-CoA C-acyltransferase(decarboxylating, oxoacyl- and enoyl-reducing), EC 1.3.1.9, 2.3.1.86
   H(+) + NADH(2-) + trans-Tetradec-2-enoyl-[acp] <=> myristoyl-[acyl-carrier protein] + NAD(+)  (intracellular)
   Genes: LMOATCC19117_0831 or LMOATCC19117_0991 or LMOATCC19117_1703

18. Octanoyl-[acyl-carrier protein]:malonyl-CoA C-acyltransferase(decarboxylating, oxoacyl- and enoyl-reducing), EC 1.3.1.9, 2.3.1.86
   H(+) + NADH(2-) + trans-Oct-2-enoyl-[acp] <=> NAD(+) + octanoyl-[acyl-carrier protein]  (intracellular)
   Genes: LMOATCC19117_0831 or LMOATCC19117_0991 or LMOATCC19117_1703

19. Hexanoyl-[acyl-carrier protein]:malonyl-CoA C-acyltransferase(decarboxylating, oxoacyl- and enoyl-reducing), EC 1.3.1.9, 2.3.1.86
   H(+) + NADH(2-) + trans-Hex-2-enoyl-[acp] <=> Hexanoyl-[acp] + NAD(+)  (intracellular)
   Genes: LMOATCC19117_0831 or LMOATCC19117_0991 or LMOATCC19117_1703

20. Hexanoyl-[acyl-carrier protein]:oxoacyl- and enoyl-reducing and thioester-hydrolysing), EC 1.3.1.10, 2.3.1.85
   H(+) + trans-Hex-2-enoyl-[acp] + NADPH <=> Hexanoyl-[acp] + NADP(+)  (intracellular)
   Genes: LMOATCC19117_1703 or LMOATCC19117_0831 or LMOATCC19117_0991

21. hexanoyl-[acyl-carrier protein]:malonyl-[acyl-carrier-protein] C-acyltransferase (decarboxylating), EC 2.3.1.179, 2.3.1.180, 2.3.1.41, 2.3.1.85, 2.3.1.86
   CO(2) + 3-Oxooctanoyl-[acp] + holo-[acyl-carrier protein] <=> carboxyacetyl-[acyl-carrier protein] + Hexanoyl-[acp]  (intracellular)
   Genes: LMOATCC19117_2226

22. Octanoyl-[acyl-carrier protein]:malonyl-[acyl-carrier-protein] C-acyltransferase (decarboxylating), EC 2.3.1.179, 2.3.1.180, 2.3.1.41, 2.3.1.85, 2.3.1.86
   CO(2) + 3-Oxodecanoyl-[acp] + holo-[acyl-carrier protein] <=> carboxyacetyl-[acyl-carrier protein] + octanoyl-[acyl-carrier protein]  (intracellular)
   Genes: LMOATCC19117_2226

23. Malonyl-CoA:[acyl-carrier-protein] S-malonyltransferase, EC 2.3.1.0, 2.3.1.39, 2.3.1.85, 2.3.1.86
   CoA + carboxyacetyl-[acyl-carrier protein] <=> malonyl-CoA(5-) + holo-[acyl-carrier protein]  (intracellular)
   Genes: LMOATCC19117_1825

24. Acetyl-CoA:carbon-dioxide ligase (ADP-forming), EC 6.4.1.2
   H(+) + malonyl-CoA(5-) + ADP + phosphate <=> acetyl-CoA(4-) + ATP + bicarbonate  (intracellular)
   Genes: LMOATCC19117_1363 or LMOATCC19117_1364 or LMOATCC19117_1583 or LMOATCC19117_1584

25. Octanoyl-[acyl-carrier protein]:malonyl-CoA C-acyltransferase(decarboxylating, oxoacyl- and enoyl-reducing and thioester-hydrolysing), EC 1.3.1.10, 2.3.1.85
   H(+) + trans-Oct-2-enoyl-[acp] + NADPH <=> NADP(+) + octanoyl-[acyl-carrier protein]  (intracellular)
   Genes: LMOATCC19117_1703 or LMOATCC19117_0831 or LMOATCC19117_0991

26. R07763, EC 1.1.1.100
   H(+) + 3-Oxostearoyl-[acp] + NADPH <=> 3-Hydroxyoctadecanoyl-[acp] + NADP(+)  (intracellular)
   Genes: LMOATCC19117_1403 or LMOATCC19117_1824 or LMOATCC19117_2826

27. R07764, EC 4.2.1.134
   H2O + (2E)-Octadecenoyl-[acp] <=> 3-Hydroxyoctadecanoyl-[acp]  (intracellular)
   Genes: LMOATCC19117_2534

28. (3R)-3-Hydroxypalmitoyl-[acyl-carrier-protein]:NADP+ oxidoreductase, EC 1.1.1.100, 2.3.1.85, 2.3.1.86
   H(+) + 3-oxopalmitoyl-[acyl-carrier protein] + NADPH <=> (3R)-3-Hydroxypalmitoyl-[acyl-carrier protein] + NADP(+)  (intracellular)
   Genes: LMOATCC19117_1403 or LMOATCC19117_1824 or LMOATCC19117_2826

29. (3R)-3-Hydroxypalmitoyl-[acyl-carrier-protein] hydro-lyase, EC 2.3.1.85, 2.3.1.86, 4.2.1.59, 4.2.1.61
   H2O + trans-Hexadec-2-enoyl-[acp] <=> (3R)-3-Hydroxypalmitoyl-[acyl-carrier protein]  (intracellular)
   Genes: LMOATCC19117_2534

30. (3R)-3-Hydroxytetradecanoyl-[acyl-carrier-protein]:NADP+ oxidoreductase, EC 1.1.1.100, 2.3.1.85, 2.3.1.86
   H(+) + 3-Oxotetradecanoyl-[acp] + NADPH <=> (3R)-3-Hydroxytetradecanoyl-[acyl-carrier protein] + NADP(+)  (intracellular)
   Genes: LMOATCC19117_1403 or LMOATCC19117_1824 or LMOATCC19117_2826

31. (3R)-3-Hydroxypalmitoyl-[acyl-carrier-protein] hydro-lyase, EC 2.3.1.85, 2.3.1.86, 4.2.1.59, 4.2.1.61
   H2O + trans-Tetradec-2-enoyl-[acp] <=> (3R)-3-Hydroxytetradecanoyl-[acyl-carrier protein]  (intracellular)
   Genes: LMOATCC19117_2534

32. (3R)-3-Hydroxydodecanoyl-[acyl-carrier-protein]:NADP+ oxidoreductase, EC 1.1.1.100, 2.3.1.85, 2.3.1.86
   H(+) + 3-Oxododecanoyl-[acp] + NADPH <=> (R)-3-Hydroxydodecanoyl-[acp] + NADP(+)  (intracellular)
   Genes: LMOATCC19117_1403 or LMOATCC19117_1824 or LMOATCC19117_2826

33. (3R)-3-Hydroxybutanoyl-[acyl-carrier-protein] hydro-lyase, EC 2.3.1.85, 2.3.1.86, 4.2.1.58, 4.2.1.59, 4.2.1.60, 4.2.1.61
   H2O + trans-Dodec-2-enoyl-[acp] <=> (R)-3-Hydroxydodecanoyl-[acp]  (intracellular)
   Genes: LMOATCC19117_2534

34. (3R)-3-Hydroxydecanoyl-[acyl-carrier-protein]:NADP+ oxidoreductase, EC 1.1.1.100, 2.3.1.85, 2.3.1.86
   H(+) + 3-Oxodecanoyl-[acp] + NADPH <=> (3R)-3-Hydroxydecanoyl-[acyl-carrier protein] + NADP(+)  (intracellular)
   Genes: LMOATCC19117_1403 or LMOATCC19117_1824 or LMOATCC19117_2826

35. (3R)-3-Hydroxybutanoyl-[acyl-carrier-protein] hydro-lyase, EC 2.3.1.85, 2.3.1.86, 4.2.1.58, 4.2.1.59, 4.2.1.60, 4.2.1.61
   H2O + trans-Dec-2-enoyl-[acp] <=> (3R)-3-Hydroxydecanoyl-[acyl-carrier protein]  (intracellular)
   Genes: LMOATCC19117_2534

36. (3R)-3-Hydroxyoctanoyl-[acyl-carrier-protein]:NADP+ oxidoreductase, EC 1.1.1.100, 2.3.1.85, 2.3.1.86
   H(+) + 3-Oxooctanoyl-[acp] + NADPH <=> (3R)-3-Hydroxyoctanoyl-[acyl-carrier protein] + NADP(+)  (intracellular)
   Genes: LMOATCC19117_1403 or LMOATCC19117_1824 or LMOATCC19117_2826

37. (3R)-3-Hydroxybutanoyl-[acyl-carrier-protein] hydro-lyase, EC 2.3.1.85, 2.3.1.86, 4.2.1.58, 4.2.1.59, 4.2.1.61
   H2O + trans-Oct-2-enoyl-[acp] <=> (3R)-3-Hydroxyoctanoyl-[acyl-carrier protein]  (intracellular)
   Genes: LMOATCC19117_2534

38. (3R)-3-Hydroxyhexanoyl-[acyl-carrier-protein]:NADP+ oxidoreductase, EC 1.1.1.100, 2.3.1.85, 2.3.1.86
   H(+) + 3-Oxohexanoyl-[acp] + NADPH <=> (R)-3-Hydroxyhexanoyl-[acp] + NADP(+)  (intracellular)
   Genes: LMOATCC19117_1403 or LMOATCC19117_1824 or LMOATCC19117_2826

39. (3R)-3-Hydroxybutanoyl-[acyl-carrier-protein] hydro-lyase, EC 2.3.1.85, 2.3.1.86, 4.2.1.58, 4.2.1.59
   H2O + trans-Hex-2-enoyl-[acp] <=> (R)-3-Hydroxyhexanoyl-[acp]  (intracellular)
   Genes: LMOATCC19117_2534

40. (3R)-3-Hydroxybutanoyl-[acyl-carrier protein]:NADP+ oxidoreductase, EC 1.1.1.100, 2.3.1.85, 2.3.1.86
   H(+) + acetoacetyl-[acyl-carrier protein] + NADPH <=> NADP(+) + (3R)-3-Hydroxybutanoyl-[acyl-carrier protein]  (intracellular)
   Genes: LMOATCC19117_1403 or LMOATCC19117_1824 or LMOATCC19117_2826

41. (3R)-3-Hydroxybutanoyl-[acyl-carrier-protein] hydro-lyase, EC 4.2.1.58, 4.2.1.59
   H2O + But-2-enoyl-[acyl-carrier protein] <=> (3R)-3-Hydroxybutanoyl-[acyl-carrier protein]  (intracellular)
   Genes: LMOATCC19117_2534

42. R07765, EC 1.3.1.93
   H(+) + NADH(2-) + (2E)-Octadecenoyl-[acp] <=> Octadecanoyl-[acyl-carrier protein] + NAD(+)  (intracellular)
   Genes: LMOATCC19117_0991 or LMOATCC19117_0831